Microbial metabolism in diverse environments - Acidovorax sp. 1608163 (part 1 of 2)
KEGG pathway acio01120
Organism: Acidovorax sp. 1608163 (Prokaryotes > Bacteria > Betaproteobacteria > Acidovorax)
The steps and any description are KEGG's general ones. This genome's genes are matched to them by orthology.
Only part of this genome's gene assignments is listed here.
Class: Pathway map

## Pentose phosphate pathway, non-oxidative phase, fructose-6P => ribose-5P (module M00007, complete in this genome)
(1) D-Fructose 6-phosphate + D-Glyceraldehyde 3-phosphate <=> D-Erythrose 4-phosphate + D-Xylulose 5-phosphate (R01067, EC 2.2.1.1). Catalysed by transketolase: tkt (EAG14_01290), EAG14_17725, EAG14_17730.
(2) D-Erythrose 4-phosphate + D-Fructose 6-phosphate <=> Sedoheptulose 7-phosphate + D-Glyceraldehyde 3-phosphate. Sedoheptulose 7-phosphate + D-Glyceraldehyde 3-phosphate <=> D-Erythrose 4-phosphate + D-Fructose 6-phosphate (R08575, EC 2.2.1.2). Catalysed by transaldolase: tal (EAG14_17915).
(3) Sedoheptulose 7-phosphate + D-Glyceraldehyde 3-phosphate <=> D-Ribose 5-phosphate + D-Xylulose 5-phosphate (R01641, EC 2.2.1.1). Catalysed by transketolase: tkt, EAG14_17725, EAG14_17730.
(4) D-Xylulose 5-phosphate <=> D-Ribulose 5-phosphate. D-Ribulose 5-phosphate <=> D-Xylulose 5-phosphate (R01529, EC 5.1.3.1). Catalysed by ribulose-phosphate 3-epimerase: EAG14_01870.
(5) D-Ribulose 5-phosphate <=> D-Ribose 5-phosphate. D-Ribose 5-phosphate <=> D-Ribulose 5-phosphate (R01056, EC 5.3.1.6). Catalysed by ribose 5-phosphate isomerase A: rpiA (EAG14_10690).

## Assimilatory sulfate reduction, sulfate => H2S (module M00176, complete in this genome)
(1) Sulfate <=> Adenylyl sulfate. ATP + Sulfate <=> Diphosphate + Adenylyl sulfate (R00529, EC 2.7.7.4). Catalysed by bifunctional enzyme CysN/CysC: cysN (EAG14_17680); sulfate adenylyltransferase subunit 1: EAG14_09690; sulfate adenylyltransferase subunit 2: cysD (EAG14_09695), cysD (EAG14_17675).
(2) Adenylyl sulfate <=> 3'-Phosphoadenylyl sulfate. ATP + Adenylyl sulfate <=> ADP + 3'-Phosphoadenylyl sulfate (R00509, EC 2.7.1.25). Catalysed by adenylylsulfate kinase: cysC (EAG14_11475); bifunctional enzyme CysN/CysC: cysN.
(3) 3'-Phosphoadenylyl sulfate <=> Sulfite. Thioredoxin + 3'-Phosphoadenylyl sulfate <=> Thioredoxin disulfide + Sulfite + Adenosine 3',5'-bisphosphate (R02021, EC 1.8.4.8). Catalysed by phosphoadenosine phosphosulfate reductase: EAG14_09700.
(4) Sulfite <=> Hydrogen sulfide. Hydrogen sulfide + 3 NADP+ + 3 H2O <=> Sulfite + 3 NADPH + 3 H+ (R00858, EC 1.8.1.2). Catalysed by sulfite reductase (NADPH) flavoprotein alpha-component: EAG14_05610; sulfite reductase (NADPH) hemoprotein beta-component: EAG14_09710.

## Assimilatory nitrate reduction, nitrate => ammonia (module M00531, complete in this genome)
(1) Nitrate <=> Nitrite. Nitrite + Acceptor + H2O <=> Nitrate + Reduced acceptor (R00798, EC 1.7.99.-). Catalysed by nitrate reductase / nitrite oxidoreductase, beta subunit: narH (EAG14_19660); assimilatory nitrate reductase catalytic subunit: EAG14_12785; nitrate reductase gamma subunit: narI (EAG14_19650).
(2) Nitrite <=> Ammonia. Ammonia + 3 NAD+ + 2 H2O <=> Nitrite + 3 NADH + 3 H+ (R00787, EC 1.7.1.4). Catalysed by nitrite reductase [NAD(P)H] small subunit: EAG14_12780; nitrite reductase [NAD(P)H] large subunit: EAG14_12770. Alternatively: Ammonia + 3 NADP+ + 2 H2O <=> Nitrite + 3 NADPH + 3 H+ (R00789, EC 1.7.1.4). Catalysed by nitrite reductase [NAD(P)H] small subunit: EAG14_12780; nitrite reductase [NAD(P)H] large subunit: EAG14_12770.

## CAM (Crassulacean acid metabolism), dark (module M00168, complete in this genome)
(1) Phosphoenolpyruvate + CO2 <=> Oxaloacetate. Orthophosphate + Oxaloacetate <=> H2O + Phosphoenolpyruvate + CO2 (R00345, EC 4.1.1.31). Catalysed by phosphoenolpyruvate carboxylase: EAG14_13320.
(2) Oxaloacetate <=> (S)-Malate. (S)-Malate + NAD+ <=> Oxaloacetate + NADH + H+ (R00342, EC 1.1.1.37). Catalysed by malate dehydrogenase: EAG14_12270.

## Reductive pentose phosphate cycle (Calvin cycle) (module M00165, partly present)
(1) CO2 + D-Ribulose 1,5-bisphosphate <=> 3-Phospho-D-glycerate. Reaction R00024.
(2) 3-Phospho-D-glycerate <=> 3-Phospho-D-glyceroyl phosphate. ATP + 3-Phospho-D-glycerate <=> ADP + 3-Phospho-D-glyceroyl phosphate (R01512, EC 2.7.2.3). Catalysed by phosphoglycerate kinase: EAG14_00390.
(3) 3-Phospho-D-glyceroyl phosphate <=> D-Glyceraldehyde 3-phosphate. D-Glyceraldehyde 3-phosphate + Orthophosphate + NAD+ <=> 3-Phospho-D-glyceroyl phosphate + NADH + H+ (R01061, EC 1.2.1.12). Catalysed by glyceraldehyde 3-phosphate dehydrogenase (phosphorylating): gap (EAG14_01285).
(4) D-Glyceraldehyde 3-phosphate <=> Glycerone phosphate (R01015, EC 5.3.1.1). Catalysed by triosephosphate isomerase (TIM): EAG14_04955.
(5) D-Glyceraldehyde 3-phosphate + Glycerone phosphate <=> D-Fructose 1,6-bisphosphate. D-Fructose 1,6-bisphosphate <=> Glycerone phosphate + D-Glyceraldehyde 3-phosphate (R01068, EC 4.1.2.13). Catalysed by fructose-bisphosphate aldolase, class II: EAG14_01340.
(6) D-Fructose 1,6-bisphosphate <=> D-Fructose 6-phosphate. D-Fructose 1,6-bisphosphate + H2O <=> D-Fructose 6-phosphate + Orthophosphate (R00762, EC 3.1.3.11). Catalysed by fructose-1,6-bisphosphatase I: EAG14_07240.
(7) D-Fructose 6-phosphate + D-Glyceraldehyde 3-phosphate <=> D-Erythrose 4-phosphate + D-Xylulose 5-phosphate. Reaction R01067 (tkt, EAG14_17725, EAG14_17730), as in step 1 of module M00007.
(8) D-Erythrose 4-phosphate + Glycerone phosphate <=> Sedoheptulose 1,7-bisphosphate. Sedoheptulose 1,7-bisphosphate <=> Glycerone phosphate + D-Erythrose 4-phosphate (R01829, EC 4.1.2.13). Catalysed by fructose-bisphosphate aldolase, class II: EAG14_01340.
(9) From the product of step 7: D-Erythrose 4-phosphate + D-Fructose 6-phosphate <=> Sedoheptulose 7-phosphate + D-Glyceraldehyde 3-phosphate. Reaction R08575 (tal), as in step 2 of module M00007.
(10) From the product of step 8: Sedoheptulose 1,7-bisphosphate <=> Sedoheptulose 7-phosphate. Reaction R01845.
(11) Sedoheptulose 7-phosphate + D-Glyceraldehyde 3-phosphate <=> D-Ribose 5-phosphate + D-Xylulose 5-phosphate. Reaction R01641 (tkt, EAG14_17725, EAG14_17730), as in step 3 of module M00007.
(12) D-Ribose 5-phosphate <=> D-Ribulose 5-phosphate. Reaction R01056 (rpiA), as in step 5 of module M00007.
(13) From the product of step 11: D-Xylulose 5-phosphate <=> D-Ribulose 5-phosphate. Reaction R01529 (EAG14_01870), as in step 4 of module M00007.
(14) D-Ribulose 5-phosphate <=> D-Ribulose 1,5-bisphosphate. Reaction R01523.

## Reductive citrate cycle (Arnon-Buchanan cycle) (module M00173, partly present)
(1) Acetyl-CoA <=> Pyruvate. Reaction R01196 or R10866.
(2) Pyruvate <=> Phosphoenolpyruvate. ATP + Pyruvate + H2O <=> AMP + Phosphoenolpyruvate + Orthophosphate (R00199, EC 2.7.9.2). Catalysed by pyruvate, water dikinase: EAG14_05525.
(3) Phosphoenolpyruvate <=> Oxaloacetate. Reaction R00345 (EAG14_13320), as in step 1 of module M00168.
(4) Oxaloacetate <=> (S)-Malate. Reaction R00342 (EAG14_12270), as in step 2 of module M00168.
(5) (S)-Malate <=> Fumarate. (S)-Malate <=> Fumarate + H2O (R01082, EC 4.2.1.2). Catalysed by fumarate hydratase, class I: EAG14_07800; fumarate hydratase, class II: fumC (EAG14_07805).
(6) Fumarate <=> Succinate. Quinone + Succinate <=> Hydroquinone + Fumarate (R02164, EC 1.3.5.1). Catalysed by succinate dehydrogenase iron-sulfur subunit: EAG14_12295; succinate dehydrogenase cytochrome b subunit: sdhC (EAG14_12280); succinate dehydrogenase membrane anchor subunit: sdhD (EAG14_12285).
(7) Succinate <=> Succinyl-CoA. ATP + Succinate + CoA <=> ADP + Orthophosphate + Succinyl-CoA (R00405, EC 6.2.1.5). Catalysed by succinyl-CoA synthetase alpha subunit: sucD (EAG14_22445); succinyl-CoA synthetase beta subunit: EAG14_22440.
(8) Succinyl-CoA <=> 2-Oxoglutarate. Reaction R01197.
(9) 2-Oxoglutarate <=> Isocitrate. Isocitrate + NADP+ <=> 2-Oxoglutarate + CO2 + NADPH + H+ (R00267, EC 1.1.1.42). Catalysed by isocitrate dehydrogenase: EAG14_09490, EAG14_21135.
(10) Isocitrate <=> cis-Aconitate. Isocitrate <=> cis-Aconitate + H2O (R01900, EC 4.2.1.3). Catalysed by aconitate hydratase: EAG14_13735; aconitate hydratase 2 / 2-methylisocitrate dehydratase: acnB (EAG14_12255).
(11) cis-Aconitate <=> Citrate. Citrate <=> cis-Aconitate + H2O (R01325, EC 4.2.1.3). Catalysed by aconitate hydratase: EAG14_13735; aconitate hydratase 2 / 2-methylisocitrate dehydratase: acnB.
(12) Citrate <=> (3S)-Citryl-CoA. Reaction R01322.
(13) (3S)-Citryl-CoA <=> Oxaloacetate + Acetyl-CoA. Reaction R00354.

## Pentose phosphate pathway (Pentose phosphate cycle) (module M00004, partly present)
(1) beta-D-Glucose 6-phosphate <=> D-Glucono-1,5-lactone 6-phosphate. Reaction R02736 or R10907.
(2) D-Glucono-1,5-lactone 6-phosphate <=> 6-Phospho-D-gluconate. D-Glucono-1,5-lactone 6-phosphate + H2O <=> 6-Phospho-D-gluconate (R02035, EC 3.1.1.31). Catalysed by 6-phosphogluconolactonase: EAG14_09650.
(3) 6-Phospho-D-gluconate <=> D-Ribulose 5-phosphate. Reaction R01528 or R10221.
(4) D-Ribulose 5-phosphate <=> D-Xylulose 5-phosphate. Reaction R01529 (EAG14_01870), as in step 4 of module M00007.
(5) From the product of step 3: D-Ribulose 5-phosphate <=> D-Ribose 5-phosphate. Reaction R01056 (rpiA), as in step 5 of module M00007.
(6) D-Ribose 5-phosphate + D-Xylulose 5-phosphate <=> Sedoheptulose 7-phosphate + D-Glyceraldehyde 3-phosphate. Reaction R01641 (tkt, EAG14_17725, EAG14_17730), as in step 3 of module M00007.
(7) Sedoheptulose 7-phosphate + D-Glyceraldehyde 3-phosphate <=> D-Erythrose 4-phosphate + D-Fructose 6-phosphate. Reaction R08575 (tal), as in step 2 of module M00007.
(8) D-Erythrose 4-phosphate + D-Xylulose 5-phosphate <=> D-Fructose 6-phosphate + D-Glyceraldehyde 3-phosphate. Reaction R01067 (tkt, EAG14_17725, EAG14_17730), as in step 1 of module M00007.
(9) D-Fructose 6-phosphate <=> alpha-D-Glucose 6-phosphate. alpha-D-Glucose 6-phosphate <=> D-Fructose 6-phosphate (R13199, EC 5.3.1.9). Catalysed by glucose-6-phosphate isomerase: EAG14_17860.
(10) alpha-D-Glucose 6-phosphate <=> beta-D-Glucose 6-phosphate (R02739, EC 5.3.1.9). Catalysed by glucose-6-phosphate isomerase: EAG14_17860.

## Methylcitrate cycle (module M00982, partly present)
(1) Oxaloacetate + Propanoyl-CoA <=> 2-Methylcitrate. 2-Methylcitrate + CoA <=> Propanoyl-CoA + Oxaloacetate + H2O (R00931, EC 2.3.3.5). Catalysed by 2-methylcitrate synthase: EAG14_15305.
(2) 2-Methylcitrate <=> 2-Methyl-trans-aconitate. 2-Methylcitrate <=> 2-Methyl-trans-aconitate + H2O (R11263, EC 4.2.1.117). Catalysed by 2-methylcitrate dehydratase (2-methyl-trans-aconitate forming): acnD (EAG14_15310).
(3) 2-Methyl-trans-aconitate <=> (Z)-But-2-ene-1,2,3-tricarboxylate (R11264, EC 5.3.3.-). Catalysed by 2-methylaconitate isomerase: prpF (EAG14_15315).
(4) (Z)-But-2-ene-1,2,3-tricarboxylate <=> (2S,3R)-3-Hydroxybutane-1,2,3-tricarboxylate. (2S,3R)-3-Hydroxybutane-1,2,3-tricarboxylate <=> (Z)-But-2-ene-1,2,3-tricarboxylate + H2O (R04425, EC 4.2.1.99). Catalysed by aconitate hydratase 2 / 2-methylisocitrate dehydratase: acnB; aconitate hydratase A / 2-methylisocitrate dehydratase: EAG14_13735.
(5) (2S,3R)-3-Hydroxybutane-1,2,3-tricarboxylate <=> Succinate. (2S,3R)-3-Hydroxybutane-1,2,3-tricarboxylate <=> Pyruvate + Succinate (R00409, EC 4.1.3.30). Catalysed by isocitrate/methylisocitrate lyase: aceA (EAG14_07170).
(6) Succinate <=> Fumarate. Reaction R02164 (EAG14_12295, sdhC, sdhD), as in step 6 of module M00173.
(7) Fumarate <=> (S)-Malate. Reaction R01082 (EAG14_07800, fumC), as in step 5 of module M00173.
(8) (S)-Malate <=> Oxaloacetate. Reaction R00342 (EAG14_12270), as in step 2 of module M00168.

## Denitrification, nitrate => nitrogen (module M00529, partly present)
(1) Nitrate <=> Nitrite. Reaction R00798 (narH, EAG14_12785, narI), as in step 1 of module M00531.
(2) Nitrite <=> Nitric oxide. Nitric oxide + H2O + Ferricytochrome c <=> Nitrite + Ferrocytochrome c + H+ (R00783, EC 1.7.2.1). Catalysed by nitrite reductase (NO-forming) / hydroxylamine reductase: EAG14_09250. Alternatively: Nitric oxide + H2O + Oxidized azurin <=> Nitrite + Reduced azurin + H+ (R00785, EC 1.7.2.1). Catalysed by nitrite reductase (NO-forming) / hydroxylamine reductase: EAG14_09250.
(3) Nitric oxide <=> Nitrous oxide. 2 Nitric oxide + 2 Ferrocytochrome c + 2 H+ <=> Nitrous oxide + 2 Ferricytochrome c + H2O (R00294, EC 1.7.2.5). Catalysed by nitric oxide reductase subunit C: EAG14_18600; nitric oxide reductase subunit B: EAG14_18605.
(4) Nitrous oxide <=> Nitrogen. Nitrogen + 2 Ferricytochrome c + H2O <=> Nitrous oxide + 2 Ferrocytochrome c + 2 H+ (R02804, EC 1.7.2.4). Catalysed by nitrous-oxide reductase: EAG14_13765.

## Semi-phosphorylative Entner-Doudoroff pathway, gluconate => glycerate-3P (module M00308, partly present)
(1) D-Gluconic acid <=> 2-Dehydro-3-deoxy-D-gluconate. Reaction R01538.
(2) 2-Dehydro-3-deoxy-D-gluconate <=> 2-Dehydro-3-deoxy-6-phospho-D-gluconate. ATP + 2-Dehydro-3-deoxy-D-gluconate <=> ADP + 2-Dehydro-3-deoxy-6-phospho-D-gluconate (R01541, EC 2.7.1.45). Catalysed by 2-dehydro-3-deoxygluconokinase: EAG14_01560, EAG14_14045.
(3) 2-Dehydro-3-deoxy-6-phospho-D-gluconate <=> D-Glyceraldehyde 3-phosphate + Pyruvate (R05605, EC 4.1.2.14). Catalysed by 2-dehydro-3-deoxyphosphogluconate aldolase / (4S)-4-hydroxy-2-oxoglutarate aldolase: eda (EAG14_17835).
(4) D-Glyceraldehyde 3-phosphate <=> 3-Phospho-D-glyceroyl phosphate. Reaction R01061 (gap), as in step 3 of module M00165.
(5) 3-Phospho-D-glyceroyl phosphate <=> 3-Phospho-D-glycerate. Reaction R01512 (EAG14_00390), as in step 2 of module M00165.

## Dimethylsulfoniopropionate (DMSP) degradation, demethylation pathway, DMSP => methanethiol (module M00990, partly present)
(1) S,S-Dimethyl-beta-propiothetin <=> 3-(Methylthio)propanoate. Reaction R10333.
(2) 3-(Methylthio)propanoate <=> 3-(Methylthio)propanoyl-CoA. ATP + 3-(Methylthio)propanoate + CoA <=> AMP + Diphosphate + 3-(Methylthio)propanoyl-CoA (R10820, EC 6.2.1.44). Catalysed by 3-(methylthio)propionyl---CoA ligase: EAG14_05625, EAG14_11730.
(3) 3-(Methylthio)propanoyl-CoA <=> 3-(Methylthio)acryloyl-CoA. 3-(Methylthio)propanoyl-CoA + Acceptor <=> 3-(Methylthio)acryloyl-CoA + Reduced acceptor (R11130, EC 1.3.99.41). Catalysed by 3-(methylsulfanyl)propanoyl-CoA dehydrogenase: EAG14_12545, EAG14_18560.
(4) 3-(Methylthio)acryloyl-CoA <=> Methanethiol + Acetaldehyde. 3-(Methylthio)acryloyl-CoA + 2 H2O <=> Acetaldehyde + Methanethiol + CoA + CO2 (R10936, EC 4.2.1.155). Catalysed by (methylthio)acryloyl-CoA hydratase: EAG14_20805.

## Further reactions
* Acetyl-CoA <=> Malonyl-CoA. ATP + Acetyl-CoA + HCO3- <=> ADP + Orthophosphate + Malonyl-CoA (R00742, EC 6.4.1.2). Catalysed by acetyl-CoA carboxylase, biotin carboxylase subunit: accC (EAG14_04735); acetyl-CoA carboxylase carboxyl transferase subunit alpha: EAG14_11875; acetyl-CoA carboxylase carboxyl transferase subunit beta: EAG14_16510; acetyl-CoA/propionyl-CoA/long-chain acyl-CoA carboxylase, biotin carboxylase, biotin carboxyl carrier protein: EAG14_14220.
* 3-Hydroxypropionyl-CoA <=> Propenoyl-CoA. 3-Hydroxypropionyl-CoA <=> Propenoyl-CoA + H2O (R03045, EC 4.2.1.17). Catalysed by enoyl-CoA hydratase: EAG14_15775.
* Propanoyl-CoA <=> (S)-Methylmalonyl-CoA. ATP + Propanoyl-CoA + HCO3- <=> ADP + Orthophosphate + (S)-Methylmalonyl-CoA (R01859, EC 6.4.1.3). Catalysed by propionyl-CoA carboxylase alpha subunit: EAG14_10075; propionyl-CoA carboxylase beta subunit: EAG14_10065; acetyl-CoA/propionyl-CoA/long-chain acyl-CoA carboxylase, biotin carboxylase, biotin carboxyl carrier protein: EAG14_14220.
* (R)-Methylmalonyl-CoA <=> Succinyl-CoA (R00833, EC 5.4.99.2). Catalysed by methylmalonyl-CoA mutase: EAG14_10050.
* Crotonoyl-CoA <=> (S)-3-Hydroxybutanoyl-CoA. (S)-3-Hydroxybutanoyl-CoA <=> Crotonoyl-CoA + H2O (R03026, EC 4.2.1.17). Catalysed by enoyl-CoA hydratase: EAG14_15775.
* (S)-3-Hydroxybutanoyl-CoA <=> Acetoacetyl-CoA. (S)-3-Hydroxybutanoyl-CoA + NAD+ <=> Acetoacetyl-CoA + NADH + H+ (R01975, EC 1.1.1.35). Catalysed by 3-hydroxyacyl-CoA dehydrogenase: EAG14_11695, EAG14_18385, EAG14_18550.
* Acetoacetyl-CoA <=> Acetyl-CoA. 2 Acetyl-CoA <=> CoA + Acetoacetyl-CoA (R00238, EC 2.3.1.16, 2.3.1.9). Catalysed by acetyl-CoA C-acetyltransferase: EAG14_03030, EAG14_09955, EAG14_11510, EAG14_11690, EAG14_18380; acetyl-CoA acyltransferase: EAG14_18540.
* 2-Hydroxymuconate <=> gamma-Oxalocrotonate (R03966, EC 5.3.2.6). Catalysed by 4-oxalocrotonate tautomerase: EAG14_01660.
* 2-Hydroxy-2,4-pentadienoate <=> 4-Hydroxy-2-oxopentanoate. 2-Hydroxy-2,4-pentadienoate + H2O <=> 4-Hydroxy-2-oxopentanoate (R02601, EC 4.2.1.80). Catalysed by 2-keto-4-pentenoate hydratase: EAG14_02255, EAG14_09080.
* 2-Hydroxy-5-methyl-cis,cis-muconate <=> 2-Oxo-5-methyl-cis-muconate (R05389, EC 5.3.2.6). Catalysed by 4-oxalocrotonate tautomerase: EAG14_01660.
* Acetoacetyl-CoA <=> (R)-3-Hydroxybutanoyl-CoA. (R)-3-Hydroxybutanoyl-CoA + NADP+ <=> Acetoacetyl-CoA + NADPH + H+ (R01977, EC 1.1.1.36). Catalysed by acetoacetyl-CoA reductase: phbB (EAG14_09960).
* Oxaloacetate + Acetyl-CoA <=> Citrate. Citrate + CoA <=> Acetyl-CoA + H2O + Oxaloacetate (R00351, EC 2.3.3.1, 2.3.3.5). Catalysed by citrate synthase: EAG14_12305; 2-methylcitrate synthase: EAG14_15305.
* Isocitrate <=> Oxalosuccinate. Isocitrate + NADP+ <=> Oxalosuccinate + NADPH + H+ (R01899, EC 1.1.1.42). Catalysed by isocitrate dehydrogenase: EAG14_09490, EAG14_21135.
* Oxalosuccinate <=> 2-Oxoglutarate. Oxalosuccinate <=> 2-Oxoglutarate + CO2 (R00268, EC 1.1.1.42). Catalysed by isocitrate dehydrogenase: EAG14_09490, EAG14_21135.
* 2-Oxoglutarate <=> L-Glutamate. L-Glutamate + NADP+ + H2O <=> 2-Oxoglutarate + Ammonia + NADPH + H+ (R00248, EC 1.4.1.13, 1.4.1.3, 1.4.1.4). Catalysed by glutamate dehydrogenase (NAD(P)+): EAG14_21065; glutamate dehydrogenase (NADP+): EAG14_05110; glutamate synthase (NADPH) large chain: EAG14_03670; glutamate synthase (NADPH) small chain: EAG14_03675.
* 5-Oxopentanoate <=> Glutarate. 5-Oxopentanoate + NAD+ + H2O <=> Glutarate + NADH + H+ (R02401, EC 1.2.1.20). Catalysed by succinate-semialdehyde dehydrogenase / glutarate-semialdehyde dehydrogenase: EAG14_05370, EAG14_11585, EAG14_12340.
* Glutaryl-CoA <=> Crotonoyl-CoA. Glutaryl-CoA + Electron-transferring flavoprotein <=> Crotonoyl-CoA + Reduced electron-transferring flavoprotein + CO2 (R02488, EC 1.3.8.6). Catalysed by glutaryl-CoA dehydrogenase: EAG14_13380.
* Glycine <=> L-Serine. 5,10-Methylenetetrahydrofolate + Glycine + H2O <=> Tetrahydrofolate + L-Serine (R00945, EC 2.1.2.1). Catalysed by glycine hydroxymethyltransferase: EAG14_06025.
* Hydroxypyruvate <=> D-Glycerate. D-Glycerate + NAD+ <=> Hydroxypyruvate + NADH + H+ (R01388, EC 1.1.1.81). Catalysed by glyoxylate/hydroxypyruvate/2-ketogluconate reductase: EAG14_08305; glyoxylate/hydroxypyruvate reductase: EAG14_03145, EAG14_12390.
* 2-Phospho-D-glycerate <=> Phosphoenolpyruvate. 2-Phospho-D-glycerate <=> Phosphoenolpyruvate + H2O (R00658, EC 4.2.1.11). Catalysed by enolase 1/2/3: EAG14_05225.
* p-Tolualdehyde <=> Toluate. p-Tolualdehyde + NADP+ + H2O <=> Toluate + NADPH + H+ (R05289, EC 1.2.1.28). Catalysed by benzaldehyde dehydrogenase (NAD): EAG14_12670.
* 2-Methylbenzaldehyde <=> o-Toluate. 2-Methylbenzaldehyde + NADP+ + H2O <=> o-Toluate + NADPH + H+ (R05663, EC 1.2.1.28). Catalysed by benzaldehyde dehydrogenase (NAD): EAG14_12670.
* 3-Methylbenzaldehyde <=> m-Methylbenzoate. 3-Methylbenzaldehyde + NADP+ + H2O <=> m-Methylbenzoate + NADPH + H+ (R05664, EC 1.2.1.28). Catalysed by benzaldehyde dehydrogenase (NAD): EAG14_12670.
* 5-Carboxy-2-pentenoyl-CoA <=> (3S)-3-Hydroxyadipyl-CoA. 5-Carboxy-2-pentenoyl-CoA + H2O <=> (3S)-3-Hydroxyadipyl-CoA (R06942, EC 4.2.1.17). Catalysed by enoyl-CoA hydratase: EAG14_15775.
* (3S)-3-Hydroxyadipyl-CoA <=> 3-Oxoadipyl-CoA. (3S)-3-Hydroxyadipyl-CoA + NAD+ <=> 3-Oxoadipyl-CoA + NADH + H+ (R06941, EC 1.1.1.157). Catalysed by 3-hydroxybutyryl-CoA dehydrogenase: EAG14_03160, EAG14_08995, EAG14_19230.
* 3-Oxoadipyl-CoA <=> Succinyl-CoA. Succinyl-CoA + Acetyl-CoA <=> CoA + 3-Oxoadipyl-CoA (R00829, EC 2.3.1.16, 2.3.1.174). Catalysed by acetyl-CoA acyltransferase: EAG14_18540; 3-oxoadipyl-CoA thiolase: pcaF (EAG14_04705).
* Acetate <=> Acetyl-CoA. ATP + Acetate + CoA <=> AMP + Diphosphate + Acetyl-CoA (R00235, EC 6.2.1.1). Catalysed by acetyl-CoA synthetase: acs (EAG14_07815).
* 10-Formyltetrahydrofolate <=> 5,10-Methenyltetrahydrofolate. 5,10-Methenyltetrahydrofolate + H2O <=> 10-Formyltetrahydrofolate + H+ (R01655, EC 3.5.4.9). Catalysed by methylenetetrahydrofolate dehydrogenase (NADP+) / methenyltetrahydrofolate cyclohydrolase: folD (EAG14_10675).
* 5,10-Methenyltetrahydrofolate <=> 5,10-Methylenetetrahydrofolate. 5,10-Methylenetetrahydrofolate + NADP+ <=> 5,10-Methenyltetrahydrofolate + NADPH (R01220, EC 1.5.1.5). Catalysed by methylenetetrahydrofolate dehydrogenase (NADP+) / methenyltetrahydrofolate cyclohydrolase: folD.
* 5,10-Methylenetetrahydrofolate <=> 5-Methyltetrahydrofolate. 5-Methyltetrahydrofolate + NAD+ <=> 5,10-Methylenetetrahydrofolate + NADH + H+ (R07168, EC 1.5.1.54). Catalysed by methylenetetrahydrofolate reductase (NADH): metF (EAG14_03350).
* (2R)-3-Sulfolactate <=> 3-Sulfopyruvate. (2R)-3-Sulfolactate + NAD+ <=> 3-Sulfopyruvate + NADH + H+ (R07136, EC 1.1.1.37). Catalysed by malate dehydrogenase: EAG14_12270.
* D-Galactonate <=> 2-Dehydro-3-deoxy-D-galactonate. D-Galactonate <=> 2-Dehydro-3-deoxy-D-galactonate + H2O (R03033, EC 4.2.1.6). Catalysed by galactonate dehydratase: EAG14_03770.
* L-Aspartate <=> 4-Phospho-L-aspartate. ATP + L-Aspartate <=> ADP + 4-Phospho-L-aspartate (R00480, EC 2.7.2.4). Catalysed by aspartate kinase: EAG14_10630.
* 4-Phospho-L-aspartate <=> L-Aspartate 4-semialdehyde. L-Aspartate 4-semialdehyde + Orthophosphate + NADP+ <=> 4-Phospho-L-aspartate + NADPH + H+ (R02291, EC 1.2.1.11). Catalysed by aspartate-semialdehyde dehydrogenase: asd (EAG14_16480).
* 2-Hydroxy-5-carboxymethylmuconate semialdehyde <=> 5-Carboxymethyl-2-hydroxymuconate. 2-Hydroxy-5-carboxymethylmuconate semialdehyde + NAD+ + H2O <=> 5-Carboxymethyl-2-hydroxymuconate + NADH + H+ (R04418, EC 1.1.1.312). Catalysed by 2-hydroxy-4-carboxymuconate semialdehyde hemiacetal dehydrogenase: EAG14_01265.
* 5-Carboxymethyl-2-hydroxymuconate <=> 5-Carboxy-2-oxohept-3-enedioate (R04379, EC 5.3.3.10). Catalysed by 5-carboxymethyl-2-hydroxymuconate isomerase: EAG14_14675.
* D-Tagaturonate <=> D-Altronate. D-Altronate + NAD+ <=> D-Tagaturonate + NADH + H+ (R02555, EC 1.1.1.58). Catalysed by tagaturonate reductase: EAG14_14055.
* 3-Oxopropanoate <=> Acetyl-CoA. 3-Oxopropanoate + CoA + NAD+ <=> Acetyl-CoA + CO2 + NADH + H+ (R00705, EC 1.2.1.18, 1.2.1.27). Catalysed by malonate-semialdehyde dehydrogenase (acetylating) / methylmalonate-semialdehyde dehydrogenase: EAG14_09565, EAG14_22250.
* 3-Oxopropanoate <=> Acetyl-CoA. 3-Oxopropanoate + CoA + NADP+ <=> Acetyl-CoA + CO2 + NADPH + H+ (R00706, EC 1.2.1.18). Catalysed by malonate-semialdehyde dehydrogenase (acetylating) / methylmalonate-semialdehyde dehydrogenase: EAG14_09565, EAG14_22250.
* D-Fructose 6-phosphate <=> D-Fructose 1,6-bisphosphate. ATP + D-Fructose 6-phosphate <=> ADP + D-Fructose 1,6-bisphosphate (R00756, EC 2.7.1.11). Catalysed by 6-phosphofructokinase 2: EAG14_01975.
* (S)-Malate <=> Pyruvate + CO2. (S)-Malate + NADP+ <=> Pyruvate + CO2 + NADPH + H+ (R00216, EC 1.1.1.40). Catalysed by malate dehydrogenase (oxaloacetate-decarboxylating)(NADP+): EAG14_14010, EAG14_22290.
* Benzaldehyde <=> Benzoate. Benzaldehyde + NAD+ + H2O <=> Benzoate + NADH + H+ (R01419, EC 1.2.1.28). Catalysed by benzaldehyde dehydrogenase (NAD): EAG14_12670.
* Nitrate <=> Nitrite. Nitrate + Hydroquinone <=> Nitrite + Quinone + H2O (R09497, EC 1.7.5.1). Catalysed by nitrate reductase / nitrite oxidoreductase, beta subunit: narH; nitrate reductase gamma subunit: narI.
* Anthranilate <=> Catechol. Anthranilate + Oxygen + NADH + H+ <=> Catechol + Ammonia + CO2 + NAD+ (R00823, EC 1.14.12.1). Catalysed by anthranilate 1,2-dioxygenase large subunit: EAG14_07270; anthranilate 1,2-dioxygenase small subunit: EAG14_07275.
* Anthranilate <=> Catechol. Anthranilate + Oxygen + NADPH + H+ <=> Catechol + Ammonia + CO2 + NADP+ (R00825, EC 1.14.12.1). Catalysed by anthranilate 1,2-dioxygenase large subunit: EAG14_07270; anthranilate 1,2-dioxygenase small subunit: EAG14_07275.
* Acetaldehyde <=> Acetate. Acetaldehyde + NAD+ + H2O <=> Acetate + NADH + H+ (R00710, EC 1.2.1.3). Catalysed by aldehyde dehydrogenase (NAD+): EAG14_08570, EAG14_12380.
* Glycolate <=> Glyoxylate. Glycolate + NADP+ <=> Glyoxylate + NADPH + H+ (R00465, EC 1.1.1.79). Catalysed by glyoxylate/hydroxypyruvate/2-ketogluconate reductase: EAG14_08305; glyoxylate/hydroxypyruvate reductase: EAG14_03145, EAG14_12390.
* Glycolate <=> Glyoxylate. Glycolate + Oxygen <=> Glyoxylate + Hydrogen peroxide (R00475, EC 1.1.3.15). Catalysed by glycolate dehydrogenase FAD-linked subunit: EAG14_19715; glycolate dehydrogenase FAD-binding subunit: glcE (EAG14_20715); glycolate dehydrogenase iron-sulfur subunit: EAG14_20705.
* Glycolate <=> Glyoxylate. Glycolate + Acceptor <=> Glyoxylate + Reduced acceptor (R00476, EC 1.1.99.14). Catalysed by glycolate dehydrogenase FAD-linked subunit: EAG14_19715; glycolate dehydrogenase FAD-binding subunit: glcE; glycolate dehydrogenase iron-sulfur subunit: EAG14_20705.
* Succinate <=> Succinyl-CoA. Succinyl-CoA + Acetate <=> Acetyl-CoA + Succinate (R10343, EC 2.8.3.18). Catalysed by succinyl-CoA:acetate CoA-transferase: EAG14_21335.
* Fumarate + Acetoacetate <=> 4-Fumarylacetoacetate. Acetoacetate + Fumarate <=> 4-Fumarylacetoacetate + H2O (R01364, EC 3.7.1.2). Catalysed by fumarylacetoacetate (FAA) hydrolase: EAG14_19590.
* (S)-Malate <=> Glyoxylate. (S)-Malate + CoA <=> Acetyl-CoA + H2O + Glyoxylate (R00472, EC 2.3.3.9). Catalysed by malate synthase: EAG14_01675.
* Pyruvate <=> Phosphoenolpyruvate. ATP + Pyruvate <=> ADP + Phosphoenolpyruvate (R00200, EC 2.7.1.40). Catalysed by pyruvate kinase: pyk (EAG14_01315).
* Pyruvate <=> Acetyl-CoA. Pyruvate + CoA + NAD+ <=> Acetyl-CoA + CO2 + NADH + H+ (R00209, EC 1.2.1.104). Catalysed by pyruvate dehydrogenase E1 component: aceE (EAG14_10660), mdeB (EAG14_11920); dihydrolipoyl dehydrogenase: lpdA (EAG14_10650), lpdA (EAG14_11230); pyruvate dehydrogenase E2 component (dihydrolipoyllysine-residue acetyltransferase): aceF (EAG14_10655).
* Pyruvate + Succinate semialdehyde <=> 2,4-Dihydroxyhept-2-enedioate. Succinate semialdehyde + Pyruvate <=> 2,4-Dihydroxyhept-2-enedioate (R01647, EC 4.1.2.52). Catalysed by 4-hydroxy-2-oxoheptanedioate aldolase: EAG14_12910, hpaI (EAG14_20595).
* Succinate semialdehyde <=> Succinate. Succinate semialdehyde + NAD+ + H2O <=> Succinate + NADH + H+ (R00713, EC 1.2.1.16). Catalysed by succinate-semialdehyde dehydrogenase / glutarate-semialdehyde dehydrogenase: EAG14_05370, EAG14_11585, EAG14_12340.
* Succinate semialdehyde <=> Succinate. Succinate semialdehyde + NADP+ + H2O <=> Succinate + NADPH + H+ (R00714, EC 1.2.1.16, 1.2.1.79). Catalysed by succinate-semialdehyde dehydrogenase / glutarate-semialdehyde dehydrogenase: EAG14_05370, EAG14_11585, EAG14_12340.
* (S)-3-Hydroxybutanoyl-CoA <=> Acetoacetyl-CoA. (S)-3-Hydroxybutanoyl-CoA + NADP+ <=> Acetoacetyl-CoA + NADPH + H+ (R01976, EC 1.1.1.157). Catalysed by 3-hydroxybutyryl-CoA dehydrogenase: EAG14_03160, EAG14_08995, EAG14_19230.
* Oxaloacetate <=> Phosphoenolpyruvate. GTP + Oxaloacetate <=> GDP + Phosphoenolpyruvate + CO2 (R00431, EC 4.1.1.32). Catalysed by phosphoenolpyruvate carboxykinase (GTP): EAG14_21175.
* Oxaloacetate <=> Phosphoenolpyruvate. ITP + Oxaloacetate <=> IDP + Phosphoenolpyruvate + CO2 (R00726, EC 4.1.1.32). Catalysed by phosphoenolpyruvate carboxykinase (GTP): EAG14_21175.
* L-Glutamate <=> L-Glutamine. 2 L-Glutamate + NADP+ <=> L-Glutamine + 2-Oxoglutarate + NADPH + H+ (R00114, EC 1.4.1.13). Catalysed by glutamate synthase (NADPH) large chain: EAG14_03670; glutamate synthase (NADPH) small chain: EAG14_03675.
* L-Glutamate <=> 2-Oxoglutarate. L-Glutamate + NAD+ + H2O <=> 2-Oxoglutarate + Ammonia + NADH + H+ (R00243, EC 1.4.1.3). Catalysed by glutamate dehydrogenase (NAD(P)+): EAG14_21065.
* 2-Oxoglutarate <=> Succinyl-CoA. 2-Oxoglutarate + CoA + NAD+ <=> Succinyl-CoA + CO2 + NADH + H+ (R08549, EC 1.2.1.105). Catalysed by 2-oxoglutarate dehydrogenase E1 component: EAG14_11240; dihydrolipoyl dehydrogenase: lpdA; 2-oxoglutarate dehydrogenase E2 component (dihydrolipoamide succinyltransferase): odhB (EAG14_11235).
